1334 (emmaatlls/git_repository_emma): Transport, Outer Membrane Porin
Organism: an organism or community that the file does not name
88 reactions.
The model file names no subsystems; reactions are grouped by the subsystem or pathway that their identifiers have in BiGG, VMH, KEGG or MetaCyc, so a group may be only a fragment of its pathway.

- CO2 [extracellular space] ⇌ CO2 [periplasm]. CO2 transport via diffusion (extracellular to periplasm), spontaneous (no gene).
- Hydrogen peroxide [extracellular space] ⇌ Hydrogen peroxide [periplasm]. Hydrogen peroxide transport via diffusion (external), spontaneous (no gene).
- H2O [extracellular space] ⇌ H2O [periplasm]. H2O transport via diffusion (extracellular to periplasm), spontaneous (no gene).
- Methanol [extracellular space] ⇌ Methanol [periplasm]. Methanol transport via diffusion (extracellular to periplasm), spontaneous (no gene).
- Ammonium [extracellular space] ⇌ Ammonium [periplasm]. Ammonia transport via diffusion (extracellular to periplasm), spontaneous (no gene).
- O2 [extracellular space] ⇌ O2 [periplasm]. Oxygen transport via diffusion (extracellular to periplasm), spontaneous (no gene).
Boundary reactions, extracellular space, both ways: 2',3'-Cyclic AMP; 2',3'-Cyclic CMP; 2',3'-Cyclic GMP; 2',3'-Cyclic UMP; Meso-2,6-Diaminoheptanedioate; 3,4-Dihydroxyphenylacetaldehyde; L-alanine-D-glutamate-meso-2,6-diaminoheptanedioate-D-alanine; 5-Dehydro-D-gluconate; Acetoacetate; N-Acetyl-D-glucosamine; O-Acetyl-L-serine; Acetate; Adenine; 2-Aminoethylphosphonate; Agmatine; 2-Oxoglutarate; L-Alanine; Allantoin; N-Acetyl-D-glucosamine(anhydrous)N-Acetylmuramic acid; L-Asparagine; Arsenite; Beta-Alanine; Butyrate (n-C4:0); Calcium; Cadmium; N,N'-diacetylchitobiose; L-Carnitine; Hydrogen cyanide; Cytidine; Dopamine; D-Serine; D-Lactate; Ethanolamine; Fe2+; Fumarate; Sn-Glycero-3-phosphocholine; Sn-Glycero-3-phosphoethanolamine; D-Galactarate; Galactitol; D-Glucarate; L-Glutamate; Glycerol 2-phosphate; Glycolate; Glycine; Guanosine; Hypoxanthine; Isocitrate; L-Idonate; Isethionic acid; L-alanine-L-glutamate; L-Lactate; D-Malate; L-Malate; Melibiose; Magnesium; S-Methyl-L-methionine; D-Mannitol; Nitrate; Oxaloacetate; Ornithine; Orotate; Phenethylamine; (R)-Pantothenate; Propionate (n-C3:0); L-Prolinylglycine; L-Proline; Putrescine; Pyruvate; Raffinose; D-Ribose; Selenate; L-Serine; Shikimate; Sulfate; Spermidine; Sucrose; L-tartrate; Thiocyanate; Thiosulfate; Uracil; Xanthine; D-Xylose.